Path2Models BMID000000141985: genome-scale metabolic model of Actinobacillus pleuropneumoniae serotype 3 (strain JL03)
Generated automatically from KEGG and MetaCyc with the SuBliMinaL Toolbox for the Path2Models project (PMID 24180668). The file also holds 1552 placeholder transport steps without genes, one for each metabolite, which are not listed.

The model has 1581 reactions, 3041 metabolites and 1162 genes. Metabolites by compartment: intracellular 1504, extracellular 1504, biomass 33.
The model assigns no subsystems; reactions are grouped by the KEGG pathway of their KEGG reaction, so a group may be only a fragment of its pathway. Arrows are two-way because the pipeline did not curate directions.

Subsystems (reactions, genes):
- Reactions with no subsystem: 575, 387
- Purine metabolism: 94, 109
- Pyrimidine metabolism: 78, 69
- Fatty acid biosynthesis: 43, 16
- Arginine and proline metabolism: 42, 45
- Pyruvate metabolism: 38, 60
- Glycolysis / Gluconeogenesis: 37, 54
- Amino sugar and nucleotide sugar metabolism: 35, 55
- Cysteine and methionine metabolism: 31, 30
- Methane metabolism: 30, 53
- Ubiquinone and other terpenoid-quinone biosynthesis: 29, 32
- Phenylalanine, tyrosine and tryptophan biosynthesis: 29, 38
- Folate biosynthesis: 28, 27
- Glycine, serine and threonine metabolism: 27, 43
- Alanine, aspartate and glutamate metabolism: 26, 34
- Pentose phosphate pathway: 25, 39
- Fatty acid degradation: 25, 12
- One carbon pool by folate: 25, 20
- Glyoxylate and dicarboxylate metabolism: 24, 26
- Valine, leucine and isoleucine biosynthesis: 24, 24
- Fructose and mannose metabolism: 23, 39
- Carbon fixation pathways in prokaryotes: 23, 47
- Aminoacyl-tRNA biosynthesis: 23, 49
- Citrate cycle (TCA cycle): 22, 28
- Nitrogen metabolism: 21, 16
- Lipopolysaccharide biosynthesis: 20, 30
- Carbon fixation in photosynthetic organisms: 19, 30
- Starch and sucrose metabolism: 19, 22
- Fatty acid elongation: 19, 7
- Vitamin B6 metabolism: 19, 12
- Biotin metabolism: 18, 16
- Valine, leucine and isoleucine degradation: 17, 13
- Galactose metabolism: 17, 14
- Porphyrin and chlorophyll metabolism: 17, 27
- Glycerophospholipid metabolism: 16, 29
- Pantothenate and CoA biosynthesis: 16, 25
- Pentose and glucuronate interconversions: 15, 16
- Terpenoid backbone biosynthesis: 15, 21
- Butanoate metabolism: 13, 22
- Lysine biosynthesis: 13, 19
- Peptidoglycan biosynthesis: 13, 18
- Sulfur metabolism: 12, 17
- Benzoate degradation: 11, 7
- Selenocompound metabolism: 11, 19
- Nicotinate and nicotinamide metabolism: 11, 14
- Propanoate metabolism: 10, 15
- Histidine metabolism: 10, 18
- Thiamine metabolism: 10, 8
- Riboflavin metabolism: 10, 10
- Ascorbate and aldarate metabolism: 9, 17
- Glycerolipid metabolism: 9, 18
- Phenylalanine metabolism: 9, 10
- Glutathione metabolism: 8, 13
- Biosynthesis of unsaturated fatty acids: 8, 11
- Tyrosine metabolism: 8, 10
- D-Glutamine and D-glutamate metabolism: 6, 13
- Steroid degradation: 6, 1
- Inositol phosphate metabolism: 5, 4
- Tryptophan metabolism: 5, 4
- C5-Branched dibasic acid metabolism: 5, 13
- Lysine degradation: 4, 3
- Aminobenzoate degradation: 4, 4
- Geraniol degradation: 4, 2
- Taurine and hypotaurine metabolism: 4, 7
- Streptomycin biosynthesis: 4, 5
- Nitrotoluene degradation: 4, 3
- Lipoic acid metabolism: 4, 2
- Cyanoamino acid metabolism: 3, 8
- Glucosinolate biosynthesis: 3, 3
- Xylene degradation: 3, 3
- Phosphonate and phosphinate metabolism: 3, 3
- alpha-Linolenic acid metabolism: 3, 1
- Chloroalkane and chloroalkene degradation: 3, 4
- Limonene and pinene degradation: 3, 2
- Caprolactam degradation: 3, 2
- Novobiocin biosynthesis: 2, 5
- Isoquinoline alkaloid biosynthesis: 2, 3
- Tropane, piperidine and pyridine alkaloid biosynthesis: 2, 4
- Dioxin degradation: 2, 2
- D-Alanine metabolism: 2, 4
- Polyketide sugar unit biosynthesis: 2, 3
- Naphthalene degradation: 2, 3
- Sphingolipid metabolism: 2, 1
- Glycosphingolipid biosynthesis - ganglio series: 2, 1
- Retinol metabolism: 2, 2
- Glycosaminoglycan degradation: 2, 1
- Biosynthesis of siderophore group nonribosomal peptides: 1, 2
- Atrazine degradation: 1, 6
- Benzoxazinoid biosynthesis: 1, 3
- Biosynthesis of vancomycin group antibiotics: 1, 2
- Tetracycline biosynthesis: 1, 4
- Aflatoxin biosynthesis: 1, 4
- beta-Alanine metabolism: 1, 1
- Ethylbenzene degradation: 1, 2
- Zeatin biosynthesis: 1, 1
- Biosynthesis of ansamycins: 1, 1
- Bisphenol degradation: 1, 1
- Toluene degradation: 1, 1
- Polycyclic aromatic hydrocarbon degradation: 1, 0

Biomass reaction BIOMASS_REACTION: glycine + L-tyrosine zwitterion + L-aspartate(1-) + L-lysinium(1+) + L-threonine zwitterion + L-isoleucine zwitterion + L-leucine zwitterion + L-valine zwitterion + L-argininium(1+) + L-asparagine zwitterion + glutamate(1-) + L-glutamine zwitterion + L-proline + L-histidine zwitterion + L-alanine zwitterion + L-serine + L-cysteine zwitterion + L-methionine zwitterion + L-phenylalanine + L-tryptophan zwitterion + AMP + GMP(3-) + CMP + UMP(2-) + dAMP + dGMP(2-) + dCMP(2-) + dTMP + glycogen + ATP => ADP + phosphate + biomass